1262810.0 (lanl/friendlyNets): Reactions with no subsystem (part 2 of 2)
Organism: Clostridium sp. CAG:452
179 reactions and 142 genes.

88. Lysophospholipase L1 (2-acylglycerophosphoglycerol, n-C14:0) (periplasm), EC 3.1.1.5
   1-Acyl-sn-glycero-3-phosphoglycerol tetradecanoyl + H2O <-> H+ + Glycerophosphoglycerol + Myristic acid  (cytosol)
   Genes: CDD27285.1

89. Lysophospholipase L1 (2-acylglycerophosphoglycerol, n-C18:1) (periplasm), EC 3.1.1.5
   1-Acyl-sn-glycero-3-phosphoglycerol octadec-11-enoyl + H2O <-> H+ + Glycerophosphoglycerol + octadecenoate  (cytosol)
   Genes: CDD27285.1

90. Lysophospholipase L2 (2-acylglycerophosphoglycerol, n-C16:1), EC 3.1.1.5
   2-Acyl-sn-glycero-3-phosphoglycerol hexadec-9-enoyl + H2O <-> H+ + Glycerophosphoglycerol + hexadecenoate  (cytosol)
   Genes: CDD27285.1

91. fatty-acid--CoA ligase (hexadecenoate), peroxisomal
   ATP + CoA + hexadecenoate -> Hexadecenoyl-CoA + PPi + AMP  (cytosol)
   Genes: CDD28336.1 or CDD27088.1 or CDD28080.1

92. Lysophospholipase L2 (2-acylglycerophosphoethanolamine, n-C16:1), EC 3.1.1.5
   2-Acyl-sn-glycero-3-phosphoethanolamine hexadec-9-enoyl + H2O <-> H+ + Glycerophosphoethanolamine + hexadecenoate  (cytosol)
   Genes: CDD27285.1

93. Lysophospholipase L1 (2-acylglycerophosphoethanolamine, n-C14:1) (periplasm), EC 3.1.1.5
   1-Acyl-sn-glycero-3-phosphoethanolamine tetradec-7-enoyl + H2O <-> H+ + Glycerophosphoethanolamine + tetradecenoate  (cytosol)
   Genes: CDD27285.1

94. fatty-acid--CoA ligase (octadecenoate)
   ATP + CoA + octadecenoate -> Octadecenoyl-CoA + PPi + AMP  (cytosol)
   Genes: CDD28336.1 or CDD27088.1 or CDD28080.1

95. CDP-diacylglycerol synthetase (n-C12:0), EC 2.7.7.41
   CTP + 1,2-didodecanoyl-sn-glycerol 3-phosphate -> CDP-1,2-didodecanoylglycerol + PPi + H+  (cytosol)
   Genes: CDD28098.1 or CDD28096.1

96. CDP-diacylglycerol synthetase (n-C16:1), EC 2.7.7.41
   1,2-dihexadec-9-enoyl-sn-glycerol 3-phosphate + CTP -> CDP-1,2-dihexadec-9-enoylglycerol + PPi + H+  (cytosol)
   Genes: CDD28098.1 or CDD28096.1

97. 1-tetradecanoyl-sn-glycerol 3-phosphate O-acyltransferase (n-C14:0), EC 2.3.1.51
   Myristoyl-ACP + 1-tetradecanoyl-sn-glycerol 3-phosphate + H+ -> ACP + 1,2-ditetradecanoyl-sn-glycerol 3-phosphate  (cytosol)
   Genes: CDD28137.1 or CDD26636.1

98. CDP-diacylglycerol synthetase (n-C14:0), EC 2.7.7.41
   CTP + 1,2-ditetradecanoyl-sn-glycerol 3-phosphate -> PPi + H+ + CDP-1,2-ditetradecanoylglycerol  (cytosol)
   Genes: CDD28098.1 or CDD28096.1

99. palmitoyl-lipoteichoic acid synthesis (n=24), linked, N-acetylglucosamine substituted, EC 2.7.8.-
   Palmitoyllipoteichoic acid (n=24), linked, unsubstituted + 24 UDP-N-acetylglucosamine <-> Palmitoyllipoteichoic acid (n=24), linked, N-acetyl-D-glucosamine + 24 UDP  (cytosol)
   Genes: CDD28177.1

100. methionyl aminopeptidase
   gly-pro-L + H2O -> L-Proline + Glycine  (cytosol)
   Genes: CDD27120.1 or CDD28396.1

101. FACOAL150(anteiso), EC 6.2.1.3
   fa4 + ATP + CoA -> fa4coa + PPi + AMP  (cytosol)
   Genes: CDD28336.1 or CDD27088.1 or CDD28080.1

102. anteisopentadecanoyl-1-acylglycerol-3-phosphate O-acyltransferase, EC 2.3.1.51
   1-anteisopentadecanoyl-sn-glycerol 3-phosphate + fa4coa -> CoA + H+ + 1,2-dianteisopentadecanoyl-sn-glycerol 3-phosphate  (cytosol)
   Genes: CDD28137.1 or CDD26636.1

103. anteisopentadecanoyl-phosphatidate cytidylyltransferase, EC 2.7.7.41
   1,2-dianteisopentadecanoyl-sn-glycerol 3-phosphate + CTP -> PPi + H+ + CDP-1,2-dianteisopentadecanoylglycerol  (cytosol)
   Genes: CDD28098.1 or CDD28096.1

104. pyruvate ferredoxin oxidoreductase, EC 1.2.7.1
   CO2 + Reducedferredoxin + Acetyl-CoA + H+ <-> Oxidizedferredoxin + CoA + Pyruvate  (cytosol)
   Genes: CDD27657.1 or CDD27660.1 or CDD27658.1 or CDD27659.1

105. UTP:pyruvate 2-O-phosphotransferase, EC 2.7.1.40
   UTP + Pyruvate -> UDP + Phosphoenolpyruvate + H+  (cytosol)
   Genes: CDD26732.1

106. CTP:pyruvate 2-O-phosphotransferase, EC 2.7.1.40
   Pyruvate + CTP -> Phosphoenolpyruvate + H+ + CDP  (cytosol)
   Genes: CDD26732.1

107. pyruvate carboxylase
   H2O + ATP + CO2 + Pyruvate -> Oxaloacetate + ADP + Phosphate + 2 H+  (cytosol)

108. anteisopentadecanoyl-lipoteichoic acid synthesis (n=24), linked, N-acetylglucosamine substituted, EC 2.7.8.-
   Anteisopentadecanoyllipoteichoic acid (n=24), linked, unsubstituted + 24 UDP-N-acetylglucosamine <-> Anteisopentadecanoyllipoteichoic acid (n=24), linked, N-acetyl-D-glucosamine + 24 UDP  (cytosol)
   Genes: CDD28177.1

109. stearoyl-1-acylglycerol-3-phosphate O-acyltransferase, EC 2.3.1.51
   strcoa + 1-octadecanoyl-sn-glycerol 3-phosphate + H+ -> 1,2-dioctadecanoyl-sn-glycerol 3-phosphate + CoA  (cytosol)
   Genes: CDD28137.1 or CDD26636.1

110. CDP-diacylglycerol synthetase (n-C18:0), EC 2.7.7.41
   CTP + 1,2-dioctadecanoyl-sn-glycerol 3-phosphate -> CDP-1,2-dioctadecanoylglycerol + PPi + H+  (cytosol)
   Genes: CDD28098.1 or CDD28096.1

111. Phosphatidylserine syntase (n-C18:0), EC 2.7.8.8
   L-Serine + CDP-1,2-dioctadecanoylglycerol -> CMP + 2 H+ + phosphatidylserine dioctadecanoyl  (cytosol)

112. Phosphatidylserine decarboxylase (n-C18:0), EC 4.1.1.65
   phosphatidylserine dioctadecanoyl + 2 H+ -> CO2 + phosphatidylethanolamine dioctadecanoyl  (cytosol)

113. RNA transcription
   -> RNA transcription  (cytosol)
   Genes: (CDD27361.1 or CDD27360.1) and CDD28611.1 and CDD27429.1 and CDD27512.1 and CDD27649.1 and CDD27128.1 and (CDD27361.1 or CDD27360.1) and CDD27739.1 and CDD27647.1

114. murein D,D-carboxypeptidase (murein5p4p) (periplasm), EC 3.4.16.4
   two linked disacharide pentapeptide and tetrapeptide murein units (uncrosslinked, middle of chain) + H2O <-> D-Alanine + two linked disacharide tetrapeptide murein units (uncrosslinked, middle of chain)  (cytosol)
   Genes: CDD27406.1 or CDD27168.1 or CDD27408.1 or CDD26597.1 or CDD27169.1 or CDD26596.1

115. murein D,D-carboxypeptidase (murein5px4p) (periplasm), EC 3.4.16.4
   two disacharide linked murein units, pentapeptide crosslinked tetrapeptide (A2pm->D-ala) (middle of chain) + H2O <-> D-Alanine + two disacharide linked murein units, tetrapeptide corsslinked tetrapeptide (A2pm->D-ala) (middle of chain)  (cytosol)
   Genes: CDD27406.1 or CDD27168.1 or CDD27408.1 or CDD26597.1 or CDD27169.1 or CDD26596.1

116. D-alanine-poly(phosphoribitol) ligase, EC 6.1.1.13
   45 ATP + 45 D-Alanine + Prenol-45n teichoic acid -> Prenol-45n teichoic acid-alanine substituted + 45 PPi + 45 AMP + 90 H+  (cytosol)

117. stearoyl-lipoteichoic acid synthesis (n=24), unlinked, D-alanine substituted
   24 ATP + 24 D-Alanine + Stearoyllipoteichoic acid (n=24), linked, unsubstituted -> 24 PPi + 24 AMP + 48 H+ + Stearoyllipoteichoic acid (n=24), linked, D-alanine substituted  (cytosol)

118. murein D,D-endopeptidase (murein4px4p) (periplasm)
   two disacharide linked murein units, tetrapeptide corsslinked tetrapeptide (A2pm->D-ala) (middle of chain) + H2O <-> two linked disacharide tetrapeptide murein units (uncrosslinked, middle of chain)  (cytosol)
   Genes: CDD27406.1 or CDD27168.1 or CDD27408.1 or CDD26597.1 or CDD27169.1 or CDD26596.1

119. aminopeptidase, EC 3.4.13.18
   Ala-Leu + H2O -> L-Leucine + L-Alanine  (cytosol)
   Genes: CDD27120.1 or CDD28396.1

120. FACOAL170(anteiso), EC 6.2.1.3
   fa12 + ATP + CoA -> fa12coa + PPi + AMP  (cytosol)
   Genes: CDD28336.1 or CDD27088.1 or CDD28080.1

121. anteisoheptadecanoyl-1-acylglycerol-3-phosphate O-acyltransferase, EC 2.3.1.51
   1-anteisoheptadecanoyl-sn-glycerol 3-phosphate + fa12coa -> 1,2-dianteisoheptadecanoyl-sn-glycerol 3-phosphate + CoA + H+  (cytosol)
   Genes: CDD28137.1 or CDD26636.1

122. anteisoheptadecanoyl-phosphatidate cytidylyltransferase, EC 2.7.7.41
   CTP + 1,2-dianteisoheptadecanoyl-sn-glycerol 3-phosphate -> CDP-1,2-dianteisoheptadecanoylglycerol + PPi + H+  (cytosol)
   Genes: CDD28098.1 or CDD28096.1

123. Protein biosynthesis
   -> Protein biosynthesis  (cytosol)
   Genes: (CDD28357.1 and CDD27753.1 and CDD26672.1 and CDD26914.1 and CDD28346.1 and CDD26850.1 and CDD27094.1 and CDD27713.1 and CDD27111.1 and CDD27775.1 and CDD27367.1 and CDD27105.1 and CDD27457.1 and CDD26745.1 and CDD27124.1 and CDD27451.1 and CDD26886.1 and CDD27099.1 and CDD27829.1 and CDD27096.1 and CDD27090.1 and CDD27823.1 and CDD27452.1 and CDD27091.1 and CDD27176.1 and CDD26956.1 and CDD26668.1 and CDD27102.1 and CDD27825.1 and CDD28612.1 and CDD27337.1 and CDD27714.1 and CDD27093.1 and CDD27821.1 and CDD27104.1 and CDD26535.1 and CDD27114.1 and CDD26777.1 and CDD27092.1 and CDD26818.1 and CDD26855.1 and CDD27072.1 and CDD27098.1 and CDD26755.1 and CDD26985.1 and CDD27101.1 and CDD26781.1 and CDD26851.1 and CDD27108.1 and CDD26622.1 and CDD27106.1 and CDD26912.1 and CDD27123.1 and CDD27629.1 and CDD26969.1 and CDD26631.1 and CDD27113.1 and CDD27129.1 and CDD27127.1 and CDD27888.1 and CDD27189.1 and CDD27627.1 and CDD26968.1 and CDD27126.1 and CDD27097.1 and CDD26978.1 and CDD27100.1 and CDD27712.1 and CDD27103.1) or CDD26849.1 or CDD27340.1 or CDD26852.1

124. N-Acetyl-D-glucosamine(anhydrous)N-Acetylmuramyl-tripeptide amidase
   N-Acetyl-D-glucosamine(anhydrous)N-Acetylmuramyl-tripeptide + H2O <-> L-alanine-D-glutamate-meso-2,6-diaminoheptanedioate + N-Acetyl-D-glucosamine(anhydrous)N-Acetylmuramic acid  (cytosol)
   Genes: CDD27588.1 or CDD27412.1

125. anhydrous-N-Acetylmuramyl-tripeptide amidase
   1,6-anhydrous-N-Acetylmuramyl-tripeptide + H2O <-> 1,6-anhydrous-N-Acetylmuramate + L-alanine-D-glutamate-meso-2,6-diaminoheptanedioate  (cytosol)
   Genes: CDD27588.1 or CDD27412.1

126. anhydrous-N-Acetylmuramyl-tetrapeptide amidase
   1,6-anhydrous-N-Acetylmuramyl-tetrapeptide + H2O <-> L-alanine-D-glutamate-meso-2,6-diaminoheptanedioate-D-alanine + 1,6-anhydrous-N-Acetylmuramate  (cytosol)
   Genes: CDD27588.1 or CDD27412.1

127. N-Acetyl-D-glucosamine(anhydrous)N-Acetylmuramyl-tetrapeptide amidase
   N-Acetyl-D-glucosamine(anhydrous)N-Acetylmuramyl-tetrapeptide + H2O <-> L-alanine-D-glutamate-meso-2,6-diaminoheptanedioate-D-alanine + N-Acetyl-D-glucosamine(anhydrous)N-Acetylmuramic acid  (cytosol)
   Genes: CDD27588.1 or CDD27412.1

128. Lysophospholipase L2 (2-acylglycerophosphoglycerol, n-C14:1), EC 3.1.1.5
   2-Acyl-sn-glycero-3-phosphoglycerol tetradec-7-enoyl + H2O -> H+ + Glycerophosphoglycerol + tetradecenoate  (cytosol)
   Genes: CDD27285.1

129. 1-octadec-7-enoyl-sn-glycerol 3-phosphate O-acyltransferase (n-C18:1), EC 2.3.1.51
   Octadecenoyl-ACP + H+ + 1-octadec-11-enoyl-sn-glycerol 3-phosphate -> 1,2-dioctadec-11-enoyl-sn-glycerol 3-phosphate + ACP  (cytosol)
   Genes: CDD28137.1 or CDD26636.1

130. CDP-diacylglycerol synthetase (n-C18:1), EC 2.7.7.41
   CTP + 1,2-dioctadec-11-enoyl-sn-glycerol 3-phosphate -> PPi + H+ + CDP-1,2-dioctadec-11-enoylglycerol  (cytosol)
   Genes: CDD28098.1 or CDD28096.1

131. teichuronic acid (n=45), unlinked, GalNAc-GlcA repeated
   45 UDP-N-acetyl-D-galactosamine + 45 UDPglucuronate <-> teichuronic acid (GlcA + GalNac, 45 repeating unit) + 45 UDP + 45 UMP  (cytosol)
   Genes: CDD26716.1

132. isopentadecanoyl-lipoteichoic acid synthesis (n=24), linked, N-acetylglucosamine substituted, EC 2.7.8.-
   Isopentadecanoyllipoteichoic acid (n=24), linked, unsubstituted + 24 UDP-N-acetylglucosamine <-> Isopentadecanoyllipoteichoic acid (n=24), linked, N-acetyl-D-glucosamine + 24 UDP  (cytosol)
   Genes: CDD28177.1

133. Lysophospholipase L2 (2-acylglycerophosphoethanolamine, n-C14:1), EC 3.1.1.5
   2-Acyl-sn-glycero-3-phosphoethanolamine tetradec-7-enoyl + H2O -> H+ + Glycerophosphoethanolamine + tetradecenoate  (cytosol)
   Genes: CDD27285.1

134. FACOAL140(ISO), EC 6.2.1.3
   fa1 + ATP + CoA -> PPi + AMP + fa1coa  (cytosol)
   Genes: CDD28336.1 or CDD27088.1 or CDD28080.1

135. isotetradecanoyl-1-acylglycerol-3-phosphate O-acyltransferase, EC 2.3.1.51
   fa1coa + 1-isotetradecanoyl-sn-glycerol 3-phosphate -> CoA + H+ + 1,2-diisotetradecanoyl-sn-glycerol 3-phosphate  (cytosol)
   Genes: CDD28137.1 or CDD26636.1

136. isotetradecanoyl-phosphatidate cytidylyltransferase, EC 2.7.7.41
   1,2-diisotetradecanoyl-sn-glycerol 3-phosphate + CTP -> CDP-1,2-diisotetradecanoylglycerol + PPi + H+  (cytosol)
   Genes: CDD28098.1 or CDD28096.1

137. 1-octadecanoyl-sn-glycerol 3-phosphate O-acyltransferase (n-C18:0), EC 2.3.1.51
   Octadecanoyl-ACP + 2 H+ + 1-octadecanoyl-sn-glycerol 3-phosphate -> ACP + 1,2-dioctadecanoyl-sn-glycerol 3-phosphate  (cytosol)
   Genes: CDD28137.1 or CDD26636.1

138. FACOAL170(ISO), EC 6.2.1.3
   fa11 + ATP + CoA -> PPi + AMP + fa11coa  (cytosol)
   Genes: CDD28336.1 or CDD27088.1 or CDD28080.1

139. isoheptadecanoyl-1-acylglycerol-3-phosphate O-acyltransferase, EC 2.3.1.51
   fa11coa + 1-isoheptadecanoyl-sn-glycerol 3-phosphate -> 1,2-diisoheptadecanoyl-sn-glycerol 3-phosphate + CoA + H+  (cytosol)
   Genes: CDD28137.1 or CDD26636.1

140. isoheptadecanoyl-phosphatidate cytidylyltransferase, EC 2.7.7.41
   CTP + 1,2-diisoheptadecanoyl-sn-glycerol 3-phosphate -> PPi + H+ + CDP-1,2-diisoheptadecanoylglycerol  (cytosol)
   Genes: CDD28098.1 or CDD28096.1

141. Lysophospholipase L1 (2-acylglycerophosphoethanolamine, n-C18:0) (periplasm), EC 3.1.1.5
   H2O + H+ + L-2-Lysophosphatidylethanolamine -> Glycerophosphoethanolamine + ocdca  (cytosol)
   Genes: CDD27285.1

142. D-glucose-6-phosphate aldose-ketose-isomerase, EC 5.3.1.9
   D-glucose-6-phosphate <-> D-fructose-6-phosphate  (cytosol)
   Genes: CDD26748.1

143. FACOAL150(ISO), EC 6.2.1.3
   fa3 + ATP + CoA -> PPi + AMP + fa3coa  (cytosol)
   Genes: CDD28336.1 or CDD27088.1 or CDD28080.1

144. isopentadecanoyl-1-acylglycerol-3-phosphate O-acyltransferase, EC 2.3.1.51
   fa3coa + 1-isopentadecanoyl-sn-glycerol 3-phosphate -> 1,2-diisopentadecanoyl-sn-glycerol 3-phosphate + CoA + H+  (cytosol)
   Genes: CDD28137.1 or CDD26636.1

145. isopentadecanoyl-phosphatidate cytidylyltransferase, EC 2.7.7.41
   CTP + 1,2-diisopentadecanoyl-sn-glycerol 3-phosphate -> PPi + H+ + CDP-1,2-diisopentadecanoylglycerol  (cytosol)
   Genes: CDD28098.1 or CDD28096.1

146. isohexadecanoyl-lipoteichoic acid synthesis (n=24), linked, N-acetylglucosamine substituted, EC 2.7.8.-
   Isohexadecanoyllipoteichoic acid (n=24), linked, unsubstituted + 24 UDP-N-acetylglucosamine <-> Isohexadecanoyllipoteichoic acid (n=24), linked, N-acetyl-D-glucosamine + 24 UDP  (cytosol)
   Genes: CDD28177.1

147. Lysophospholipase L2 (2-acylglycerophosphotidate, n-C14:1), EC 3.1.1.5
   2-tetradec-7-enoyl-sn-glycerol 3-phosphate + H2O -> 2 H+ + Glycerol-3-phosphate + tetradecenoate  (cytosol)
   Genes: CDD27285.1

148. murein D,D-endopeptidase (murein4px4px4p) (periplasm)
   three disacharide linked murein units (tetrapeptide crosslinked tetrapeptide (A2pm->D-ala) & tetrapeptide corsslinked tetrapeptide (A2pm->D-ala)) (middle of chain) + H2O <-> three disacharide linked murein units (tetrapeptide crosslinked tetrapeptide (A2pm->D-ala), one uncrosslinked tetrapaptide) (middle of chain)  (cytosol)
   Genes: CDD27406.1 or CDD27168.1 or CDD27408.1 or CDD26597.1 or CDD27169.1 or CDD26596.1

149. myristoyl-1-acylglycerol-3-phosphate O-acyltransferase, EC 2.3.1.51
   Myristoyl-CoA + H+ + 1-tetradecanoyl-sn-glycerol 3-phosphate -> CoA + 1,2-ditetradecanoyl-sn-glycerol 3-phosphate  (cytosol)
   Genes: CDD28137.1 or CDD26636.1

150. 1,4-alpha-glucan-branching enzyme
   Glycogen + Phosphate <-> glycogen(n-1) + Glucose-1-phosphate  (cytosol)
   Genes: CDD26711.1

151. Maltodextrin phosphorylase (maltopentaose)
   Maltopentaose + Phosphate <-> Glucose-1-phosphate + Maltotetraose  (cytosol)
   Genes: CDD26711.1

152. Maltodextrin phosphorylase (maltohexaose)
   Maltohexaose + Phosphate <-> Glucose-1-phosphate + Maltopentaose  (cytosol)
   Genes: CDD26711.1

153. adenylate kinase (Inorganic triphosphate)
   AMP + Triphosphate <-> ADP + PPi  (cytosol)
   Genes: CDD27118.1

154. myristoyl-lipoteichoic acid synthesis (n=24), linked, N-acetylglucosamine substituted, EC 2.7.8.-
   Myristoyllipoteichoic acid (n=24), linked, unsubstituted + 24 UDP-N-acetylglucosamine <-> Myristoyllipoteichoic acid (n=24), linked, N-acetyl-D-glucosamine + 24 UDP  (cytosol)
   Genes: CDD28177.1

155. isotetradecanoyl-lipoteichoic acid synthesis (n=24), linked, N-acetylglucosamine substituted, EC 2.7.8.-
   Isotetradecanoyllipoteichoic acid (n=24), linked, unsubstituted + 24 UDP-N-acetylglucosamine <-> Isotetradecanoyllipoteichoic acid (n=24), linked, N-acetyl-D-glucosamine + 24 UDP  (cytosol)
   Genes: CDD28177.1

156. rxn04132
   5-Hydroxyisourate + H2O -> CO2 + H+ + (R)-Allantoin  (cytosol)

157. rxn04133
   H2O + 5-Hydroxyisourate -> Allantoin + CO2 + H+  (cytosol)

158. RXN-13329
   Glyoxalate + NH3 -> Iminoglycine + H2O  (cytosol)

159. rxn12008, EC 2.5.1.-
   all-trans-Heptaprenyl diphosphate + Isopentenyldiphosphate -> Farnesylfarnesylgeraniol + PPi + H+  (cytosol)

160. O-Succinylbenzoyl-CoA 1,4-dihydroxy-2-naphthoate-lyase, EC 4.1.3.36
   Succinylbenzoyl-CoA -> CoA + 1-4-Dihydroxy-2-naphthoate  (cytosol)

161. diaminopimelate dehydrogenase
   NADPH + NH3 + 2 H+ + tetrahydrodipicolinate -> NADP + meso-2,6-Diaminopimelate  (cytosol)

162. TECA4S
   H2O + 30 UDP-glucose + 30 UDP-N-acetyl-D-galactosamine -> 30 UDP + 30 H+ + 30 UMP + tcam  (cytosol)

163. NCAIR synthetase and NCAIR mutase
   ATP + H2CO3 + AIR -> ADP + Phosphate + H+ + 5'-Phosphoribosyl-4-carboxy-5-aminoimidazole  (cytosol)

164. Ferrocytochrome-c:oxygen oxidoreductase, EC 1.7.2.1, 1.9.3.1
   O2 + 4 Cytochrome c2+ + 4 H+ -> 4 Cytochrome c3+ + 2 H2O  (cytosol)

165. NTRARz
   Nitrite + H2O + trdox -> Nitrate + trdrd  (cytosol)

166. Biotin synthase
   H2S + Dethiobiotin + H2O + ATP + 2 NAD -> 2 NADH + PPi + AMP + 3 H+ + BIOT  (cytosol)

167. stearoyl-UDP-glucosyltransferase (monoglucosyl)
   1,2-Diacyl-sn-glycerol dioctadecanoyl + UDP-glucose -> Monoglucosyl-1,2 distearoylglycerol + UDP  (cytosol)

168. stearoyl-UDP-glucosyltransferase (diglucosyl)
   UDP-glucose + Monoglucosyl-1,2 distearoylglycerol -> UDP + Diglucosyl-1,2 distearoylglycerol  (cytosol)

169. stearoyl-lipoteichoic acid synthesis (n=24), linked, unsubstituted, EC 2.7.8.12
   24 CDPglycerol + Diglucosyl-1,2 distearoylglycerol -> 24 CMP + 24 H+ + Stearoyllipoteichoic acid (n=24), linked, unsubstituted  (cytosol)

170. stearoyl-lipoteichoic acid synthesis (n=24), linked, N-acetylglucosamine substituted, EC 2.7.8.-
   Stearoyllipoteichoic acid (n=24), linked, unsubstituted + 24 UDP-N-acetylglucosamine <-> Stearoyllipoteichoic acid (n=24), linked, N-acetyl-D-glucosamine + 24 UDP  (cytosol)
   Genes: CDD28177.1

171. stearoyl-lipoteichoic acid synthesis (n=24), linked, glucose substituted, EC 2.4.1.52
   24 UDP-glucose + Stearoyllipoteichoic acid (n=24), linked, unsubstituted -> 24 UDP + Stearoyllipoteichoic acid (n=24), linked, glucose substituted  (cytosol)

172. fumarate reductase, EC 1.3.99.1
   Fumarate + 2-Demethylmenaquinol 8 -> Succinate + 2-Demethylmenaquinone 8  (cytosol)

173. diacylglycerol kinase (n-C18:0), EC 2.7.1.107
   ATP + 1,2-Diacyl-sn-glycerol dioctadecanoyl -> ADP + 1,2-dioctadecanoyl-sn-glycerol 3-phosphate  (cytosol)

174. Adenosine 3',5'-bisphosphate 3'-phosphohydrolase, EC 3.1.3.7
   Adenosine 3-5-bisphosphate + H2O -> Phosphate + AMP  (cytosol)

175. D-glucose aldose-ketose-isomerase, EC 5.3.1.5
   D-Glucose -> D-Fructose  (cytosol)

176. CDP-glycerol:poly(glycerophosphate) glycerophosphotransferase, EC 2.7.8.12
   45 CDPglycerol + N-Acetyl-beta-D-mannosaminyl-1,4-N-acetyl-D- glucosaminyldiphosphoundecaprenol -> 45 CMP + 45 H+ + Prenol-45n teichoic acid  (cytosol)

177. Poly(glycerol-phosphate) alpha-glucosyltransferase, EC 2.4.1.52
   Prenol-45n teichoic acid + 45 UDP-glucose -> 45 UDP + Prenol-45n teichoic acid-glucose substituted  (cytosol)

178. CYSTATHIONASE-RXN
   H2O + (2R)-2-azaniumyl-4-{[(2R)-2-azaniumyl-2-carboxylatoethyl]sulfanyl}butanoate -> L-Cysteine + L-Homoserine  (cytosol)

179. RXN-7678
   NADP + Chlorophyll b -> NADPH + O2 + 7(1)-Hydroxychlorophyll a  (cytosol)